A KEGG organism pathway
Organism: Tenacibaculum singaporense (Prokaryotes > Bacteria > Bacteroidota > Tenacibaculum)
Projected from a reference pathway through KEGG orthologs, so not all of it need apply to this organism.

Reaction sequence 1
1) Pyruvate => (S)-2-Acetolactate. (S)-2-Acetolactate + CO2 <=> 2 Pyruvate (R00226, EC 2.2.1.6). Catalysed by acetolactate synthase I/II/III large subunit: ilvB (D6T69_11125); acetolactate synthase I/III small subunit: ilvN (D6T69_11120).
2) (S)-2-Acetolactate <=> 3-Hydroxy-3-methyl-2-oxobutanoic acid (R05071, EC 1.1.1.86). Catalysed by ketol-acid reductoisomerase: D6T69_11115.
3) 3-Hydroxy-3-methyl-2-oxobutanoic acid => (R)-2,3-Dihydroxy-3-methylbutanoate. (R)-2,3-Dihydroxy-3-methylbutanoate + NADP+ <=> 3-Hydroxy-3-methyl-2-oxobutanoic acid + NADPH + H+ (R04440, EC 1.1.1.86). Catalysed by ketol-acid reductoisomerase: D6T69_11115.
* Alternative to steps 2-3: (S)-2-Acetolactate => (R)-2,3-Dihydroxy-3-methylbutanoate. (R)-2,3-Dihydroxy-3-methylbutanoate + NADP+ <=> (S)-2-Acetolactate + NADPH + H+ (R04439, EC 1.1.1.86). Catalysed by ketol-acid reductoisomerase: D6T69_11115.
4) (R)-2,3-Dihydroxy-3-methylbutanoate => 3-Methyl-2-oxobutanoic acid. (R)-2,3-Dihydroxy-3-methylbutanoate <=> 3-Methyl-2-oxobutanoic acid + H2O (R04441, EC 4.2.1.9). Catalysed by dihydroxy-acid dehydratase: ilvD (D6T69_11130).
5) 3-Methyl-2-oxobutanoic acid <=> L-Valine. L-Valine + 2-Oxoglutarate <=> 3-Methyl-2-oxobutanoic acid + L-Glutamate (R01214, EC 2.6.1.42). Catalysed by branched-chain amino acid aminotransferase: D6T69_11135, D6T69_12675, D6T69_15445.
6) New starting compound: 2-Oxobutanoate => (S)-2-Aceto-2-hydroxybutanoate. Pyruvate + 2-Oxobutanoate <=> (S)-2-Aceto-2-hydroxybutanoate + CO2 (R08648, EC 2.2.1.6). Catalysed by acetolactate synthase I/II/III large subunit: ilvB; acetolactate synthase I/III small subunit: ilvN.
7) (S)-2-Aceto-2-hydroxybutanoate <=> (R)-3-Hydroxy-3-methyl-2-oxopentanoate (R05069, EC 1.1.1.86). Catalysed by ketol-acid reductoisomerase: D6T69_11115.
8) (R)-3-Hydroxy-3-methyl-2-oxopentanoate => (R)-2,3-Dihydroxy-3-methylpentanoate. (R)-2,3-Dihydroxy-3-methylpentanoate + NADP+ <=> (R)-3-Hydroxy-3-methyl-2-oxopentanoate + NADPH + H+ (R05068, EC 1.1.1.86). Catalysed by ketol-acid reductoisomerase: D6T69_11115.
9) (R)-2,3-Dihydroxy-3-methylpentanoate => (S)-3-Methyl-2-oxopentanoic acid. (R)-2,3-Dihydroxy-3-methylpentanoate <=> (S)-3-Methyl-2-oxopentanoic acid + H2O (R05070, EC 4.2.1.9). Catalysed by dihydroxy-acid dehydratase: ilvD.
10) (S)-3-Methyl-2-oxopentanoic acid <=> L-Isoleucine. L-Isoleucine + 2-Oxoglutarate <=> (S)-3-Methyl-2-oxopentanoic acid + L-Glutamate (R02199, EC 2.6.1.42). Catalysed by branched-chain amino acid aminotransferase: D6T69_11135, D6T69_12675, D6T69_15445.

Reaction sequence 2
1) L-Aspartate => 4-Phospho-L-aspartate. ATP + L-Aspartate <=> ADP + 4-Phospho-L-aspartate (R00480, EC 2.7.2.4). Catalysed by aspartate kinase: D6T69_03495; bifunctional aspartokinase / homoserine dehydrogenase 1: D6T69_08780, D6T69_10445.
2) 4-Phospho-L-aspartate => L-Aspartate 4-semialdehyde. L-Aspartate 4-semialdehyde + Orthophosphate + NADP+ <=> 4-Phospho-L-aspartate + NADPH + H+ (R02291, EC 1.2.1.11). Catalysed by aspartate-semialdehyde dehydrogenase: D6T69_01995.
3) L-Aspartate 4-semialdehyde => (2S,4S)-4-Hydroxy-2,3,4,5-tetrahydrodipicolinate. L-Aspartate 4-semialdehyde + Pyruvate <=> (2S,4S)-4-Hydroxy-2,3,4,5-tetrahydrodipicolinate + H2O (R10147, EC 4.3.3.7). Catalysed by 4-hydroxy-tetrahydrodipicolinate synthase: D6T69_11995.
4) (2S,4S)-4-Hydroxy-2,3,4,5-tetrahydrodipicolinate => 2,3,4,5-Tetrahydrodipicolinate. 2,3,4,5-Tetrahydrodipicolinate + NAD+ + H2O <=> (2S,4S)-4-Hydroxy-2,3,4,5-tetrahydrodipicolinate + NADH + H+ (R04198, EC 1.17.1.8). Catalysed by 4-hydroxy-tetrahydrodipicolinate reductase: dapB (D6T69_11725). Alternatively: 2,3,4,5-Tetrahydrodipicolinate + NADP+ + H2O <=> (2S,4S)-4-Hydroxy-2,3,4,5-tetrahydrodipicolinate + NADPH + H+ (R04199, EC 1.17.1.8). Catalysed by 4-hydroxy-tetrahydrodipicolinate reductase: dapB.
5) 2,3,4,5-Tetrahydrodipicolinate => LL-2,6-Diaminoheptanedioate. LL-2,6-Diaminoheptanedioate + 2-Oxoglutarate <=> 2,3,4,5-Tetrahydrodipicolinate + L-Glutamate + H2O (R07613, EC 2.6.1.83). Catalysed by LL-diaminopimelate aminotransferase: D6T69_15600.
6) LL-2,6-Diaminoheptanedioate <=> meso-2,6-Diaminoheptanedioate (R02735, EC 5.1.1.7). Catalysed by diaminopimelate epimerase: D6T69_12050.
7) meso-2,6-Diaminoheptanedioate => L-Lysine. meso-2,6-Diaminoheptanedioate <=> L-Lysine + CO2 (R00451, EC 4.1.1.20). Catalysed by diaminopimelate decarboxylase: lysA (D6T69_10345).

Reaction sequence 3
1) 5-Phospho-alpha-D-ribose 1-diphosphate => 1-(5-Phospho-D-ribosyl)-ATP. 1-(5-Phospho-D-ribosyl)-ATP + Diphosphate <=> ATP + 5-Phospho-alpha-D-ribose 1-diphosphate (R01071, EC 2.4.2.17). Catalysed by ATP phosphoribosyltransferase: D6T69_10140.
2) 1-(5-Phospho-D-ribosyl)-ATP => Phosphoribosyl-AMP. 1-(5-Phospho-D-ribosyl)-ATP + H2O <=> Phosphoribosyl-AMP + Diphosphate (R04035, EC 3.6.1.31). Catalysed by phosphoribosyl-AMP cyclohydrolase / phosphoribosyl-ATP pyrophosphohydrolase: D6T69_10105.
3) Phosphoribosyl-AMP => 5-(5-Phospho-D-ribosylaminoformimino)-1-(5-phosphoribosyl)-imidazole-4-carboxamide. Phosphoribosyl-AMP + H2O <=> 5-(5-Phospho-D-ribosylaminoformimino)-1-(5-phosphoribosyl)-imidazole-4-carboxamide (R04037, EC 3.5.4.19). Catalysed by phosphoribosyl-AMP cyclohydrolase / phosphoribosyl-ATP pyrophosphohydrolase: D6T69_10105.
4) 5-(5-Phospho-D-ribosylaminoformimino)-1-(5-phosphoribosyl)-imidazole-4-carboxamide <=> N-(5'-Phospho-D-1'-ribulosylformimino)-5-amino-1-(5''-phospho-D-ribosyl)-4-imidazolecarboxamide (R04640, EC 5.3.1.16). Catalysed by phosphoribosylformimino-5-aminoimidazole carboxamide ribotide isomerase: hisA (D6T69_10115).
5) N-(5'-Phospho-D-1'-ribulosylformimino)-5-amino-1-(5''-phospho-D-ribosyl)-4-imidazolecarboxamide => D-erythro-1-(Imidazol-4-yl)glycerol 3-phosphate. N-(5'-Phospho-D-1'-ribulosylformimino)-5-amino-1-(5''-phospho-D-ribosyl)-4-imidazolecarboxamide + L-Glutamine <=> D-erythro-1-(Imidazol-4-yl)glycerol 3-phosphate + 1-(5'-Phosphoribosyl)-5-amino-4-imidazolecarboxamide + L-Glutamate (R04558, EC 4.3.2.10). Catalysed by imidazole glycerol-phosphate synthase subunit HisF: hisF (D6T69_10110); imidazole glycerol-phosphate synthase subunit HisH: hisH (D6T69_10120).
6) D-erythro-1-(Imidazol-4-yl)glycerol 3-phosphate => 3-(Imidazol-4-yl)-2-oxopropyl phosphate. D-erythro-1-(Imidazol-4-yl)glycerol 3-phosphate <=> 3-(Imidazol-4-yl)-2-oxopropyl phosphate + H2O (R03457, EC 4.2.1.19). Catalysed by imidazoleglycerol-phosphate dehydratase / histidinol-phosphatase: hisB (D6T69_10125).
7) 3-(Imidazol-4-yl)-2-oxopropyl phosphate => L-Histidinol phosphate. L-Histidinol phosphate + 2-Oxoglutarate <=> 3-(Imidazol-4-yl)-2-oxopropyl phosphate + L-Glutamate (R03243, EC 2.6.1.9). Catalysed by histidinol-phosphate aminotransferase: hisC (D6T69_10130).
8) L-Histidinol phosphate => L-Histidinol. L-Histidinol phosphate + H2O <=> L-Histidinol + Orthophosphate (R03013, EC 3.1.3.15). Catalysed by imidazoleglycerol-phosphate dehydratase / histidinol-phosphatase: hisB.
9) L-Histidinol => L-Histidinal. L-Histidinol + NAD+ <=> L-Histidinal + NADH + H+ (R03012, EC 1.1.1.23). Catalysed by histidinol dehydrogenase: hisD (D6T69_10135).
10) L-Histidinal => L-Histidine. L-Histidinal + H2O + NAD+ <=> L-Histidine + NADH + H+ (R01163, EC 1.1.1.23). Catalysed by histidinol dehydrogenase: hisD.

Reaction sequence 4
1) Chorismate => Anthranilate. Chorismate + Ammonia <=> Anthranilate + Pyruvate + H2O (R00985, EC 4.1.3.27). Catalysed by anthranilate synthase component I: D6T69_14830; anthranilate synthase component II: D6T69_14825. Alternatively: Chorismate + L-Glutamine <=> Anthranilate + Pyruvate + L-Glutamate (R00986, EC 4.1.3.27). Catalysed by anthranilate synthase component I: D6T69_14830; anthranilate synthase component II: D6T69_14825.
2) Anthranilate => N-(5-Phospho-D-ribosyl)anthranilate. N-(5-Phospho-D-ribosyl)anthranilate + Diphosphate <=> Anthranilate + 5-Phospho-alpha-D-ribose 1-diphosphate (R01073, EC 2.4.2.18). Catalysed by anthranilate phosphoribosyltransferase: trpD (D6T69_14820).
3) N-(5-Phospho-D-ribosyl)anthranilate <=> 1-(2-Carboxyphenylamino)-1-deoxy-D-ribulose 5-phosphate (R03509, EC 5.3.1.24). Catalysed by phosphoribosylanthranilate isomerase: D6T69_14810.
4) 1-(2-Carboxyphenylamino)-1-deoxy-D-ribulose 5-phosphate => Indoleglycerol phosphate. 1-(2-Carboxyphenylamino)-1-deoxy-D-ribulose 5-phosphate <=> Indoleglycerol phosphate + CO2 + H2O (R03508, EC 4.1.1.48). Catalysed by indole-3-glycerol phosphate synthase: trpC (D6T69_14815).
5) Indoleglycerol phosphate => L-Tryptophan. L-Serine + Indoleglycerol phosphate <=> L-Tryptophan + D-Glyceraldehyde 3-phosphate + H2O (R02722, EC 4.2.1.20). Catalysed by tryptophan synthase alpha chain: D6T69_14800; tryptophan synthase beta chain: trpB (D6T69_14805).

Reaction sequence 5
1) Glycerone phosphate <=> D-Glyceraldehyde 3-phosphate. D-Glyceraldehyde 3-phosphate <=> Glycerone phosphate (R01015, EC 5.3.1.1). Catalysed by triosephosphate isomerase (TIM): D6T69_14660.
2) D-Glyceraldehyde 3-phosphate <=> 3-Phospho-D-glyceroyl phosphate. D-Glyceraldehyde 3-phosphate + Orthophosphate + NAD+ <=> 3-Phospho-D-glyceroyl phosphate + NADH + H+ (R01061, EC 1.2.1.12). Catalysed by glyceraldehyde 3-phosphate dehydrogenase (phosphorylating): gap (D6T69_11505), D6T69_12040.
3) 3-Phospho-D-glyceroyl phosphate <=> 3-Phospho-D-glycerate. ATP + 3-Phospho-D-glycerate <=> ADP + 3-Phospho-D-glyceroyl phosphate (R01512, EC 2.7.2.3). Catalysed by phosphoglycerate kinase: D6T69_01725.
4) 3-Phospho-D-glycerate <=> 2-Phospho-D-glycerate. 2-Phospho-D-glycerate <=> 3-Phospho-D-glycerate (R01518, EC 5.4.2.12). Catalysed by 2,3-bisphosphoglycerate-independent phosphoglycerate mutase: D6T69_00355.
5) 2-Phospho-D-glycerate <=> Phosphoenolpyruvate. 2-Phospho-D-glycerate <=> Phosphoenolpyruvate + H2O (R00658, EC 4.2.1.11). Catalysed by enolase 1/2/3: D6T69_13770.
6) Phosphoenolpyruvate => Pyruvate. ATP + Pyruvate <=> ADP + Phosphoenolpyruvate (R00200, EC 2.7.1.40). Catalysed by pyruvate kinase: pyk (D6T69_03825).

Reaction sequence 6
1) L-Aspartate => 4-Phospho-L-aspartate. Reaction R00480 (D6T69_03495, D6T69_08780, D6T69_10445), as in step 1 of reaction sequence 2.
2) 4-Phospho-L-aspartate => L-Aspartate 4-semialdehyde. Reaction R02291 (D6T69_01995), as in step 2 of reaction sequence 2.
3) L-Aspartate 4-semialdehyde => L-Homoserine. L-Homoserine + NAD+ <=> L-Aspartate 4-semialdehyde + NADH + H+ (R01773, EC 1.1.1.3). Catalysed by bifunctional aspartokinase / homoserine dehydrogenase 1: D6T69_08780, D6T69_10445. Alternatively: L-Homoserine + NADP+ <=> L-Aspartate 4-semialdehyde + NADPH + H+ (R01775, EC 1.1.1.3). Catalysed by bifunctional aspartokinase / homoserine dehydrogenase 1: D6T69_08780, D6T69_10445.
4) L-Homoserine => O-Phospho-L-homoserine. ATP + L-Homoserine <=> ADP + O-Phospho-L-homoserine (R01771, EC 2.7.1.39). Catalysed by homoserine kinase: D6T69_10455.
5) O-Phospho-L-homoserine => L-Threonine. O-Phospho-L-homoserine + H2O <=> L-Threonine + Orthophosphate (R01466, EC 4.2.3.1). Catalysed by threonine synthase: D6T69_10460.

Reaction sequence 7
1) D-Fructose 6-phosphate + D-Glyceraldehyde 3-phosphate <=> D-Erythrose 4-phosphate + D-Xylulose 5-phosphate (R01067, EC 2.2.1.1). Catalysed by transketolase: D6T69_09645, D6T69_10315.
2) D-Erythrose 4-phosphate + D-Fructose 6-phosphate <=> Sedoheptulose 7-phosphate + D-Glyceraldehyde 3-phosphate. Sedoheptulose 7-phosphate + D-Glyceraldehyde 3-phosphate <=> D-Erythrose 4-phosphate + D-Fructose 6-phosphate (R08575, EC 2.2.1.2). Catalysed by transaldolase: fsa (D6T69_13110).
3) Sedoheptulose 7-phosphate + D-Glyceraldehyde 3-phosphate <=> D-Ribose 5-phosphate + D-Xylulose 5-phosphate (R01641, EC 2.2.1.1). Catalysed by transketolase: D6T69_09645, D6T69_10315.
4) D-Xylulose 5-phosphate <=> D-Ribulose 5-phosphate. D-Ribulose 5-phosphate <=> D-Xylulose 5-phosphate (R01529, EC 5.1.3.1). Catalysed by ribulose-phosphate 3-epimerase: D6T69_05095.
5) D-Ribulose 5-phosphate <=> D-Ribose 5-phosphate. D-Ribose 5-phosphate <=> D-Ribulose 5-phosphate (R01056, EC 5.3.1.6). Catalysed by ribose 5-phosphate isomerase B: rpiB (D6T69_02635).

Reaction sequence 8
1) Oxaloacetate + Acetyl-CoA => Citrate. Citrate + CoA <=> Acetyl-CoA + H2O + Oxaloacetate (R00351, EC 2.3.3.1). Catalysed by citrate synthase: D6T69_13755.
2) Citrate => Isocitrate. Citrate <=> cis-Aconitate + H2O (R01325, EC 4.2.1.3). Catalysed by aconitate hydratase: D6T69_08510; aconitate hydratase 2 / 2-methylisocitrate dehydratase: D6T69_08505. Then: Isocitrate <=> cis-Aconitate + H2O (R01900, EC 4.2.1.3). Catalysed by aconitate hydratase: D6T69_08510; aconitate hydratase 2 / 2-methylisocitrate dehydratase: D6T69_08505. Alternatively: Citrate <=> Isocitrate (R01324, EC 4.2.1.3). Catalysed by aconitate hydratase: D6T69_08510; aconitate hydratase 2 / 2-methylisocitrate dehydratase: D6T69_08505.
3) Isocitrate => 2-Oxoglutarate. Isocitrate + NADP+ <=> Oxalosuccinate + NADPH + H+ (R01899, EC 1.1.1.42). Catalysed by isocitrate dehydrogenase: D6T69_07335. Then: Oxalosuccinate <=> 2-Oxoglutarate + CO2 (R00268, EC 1.1.1.42). Catalysed by isocitrate dehydrogenase: D6T69_07335. Alternatively: Isocitrate + NADP+ <=> 2-Oxoglutarate + CO2 + NADPH + H+ (R00267, EC 1.1.1.42). Catalysed by isocitrate dehydrogenase: D6T69_07335.

Reaction sequence 9 (genes listed for only part of it)
1) L-Aspartate => 4-Phospho-L-aspartate. Reaction R00480 (D6T69_03495, D6T69_08780, D6T69_10445), as in step 1 of reaction sequence 2.
2) 4-Phospho-L-aspartate => L-Aspartate 4-semialdehyde. Reaction R02291 (D6T69_01995), as in step 2 of reaction sequence 2.
3) L-Aspartate 4-semialdehyde => (2S,4S)-4-Hydroxy-2,3,4,5-tetrahydrodipicolinate. Reaction R10147 (D6T69_11995), as in step 3 of reaction sequence 2.
4) (2S,4S)-4-Hydroxy-2,3,4,5-tetrahydrodipicolinate => 2,3,4,5-Tetrahydrodipicolinate. Reaction R04198 (dapB), as in step 4 of reaction sequence 2. Alternatively: Reaction R04199 (dapB), as in step 4 of reaction sequence 2.
5) 2,3,4,5-Tetrahydrodipicolinate => N-Succinyl-2-L-amino-6-oxoheptanedioate. Succinyl-CoA + 2,3,4,5-Tetrahydrodipicolinate + H2O <=> CoA + N-Succinyl-2-L-amino-6-oxoheptanedioate (R04365, EC 2.3.1.117). Catalysed by 2,3,4,5-tetrahydropyridine-2,6-dicarboxylate N-succinyltransferase: D6T69_09395.
6) N-Succinyl-2-L-amino-6-oxoheptanedioate => N-Succinyl-LL-2,6-diaminoheptanedioate. N-Succinyl-LL-2,6-diaminoheptanedioate + 2-Oxoglutarate <=> N-Succinyl-2-L-amino-6-oxoheptanedioate + L-Glutamate (R04475, EC 2.6.1.17). Catalysed by acetylornithine/N-succinyldiaminopimelate aminotransferase: D6T69_10435, D6T69_11160.
7) N-Succinyl-LL-2,6-diaminoheptanedioate => LL-2,6-Diaminoheptanedioate. Reaction R02734. No gene is listed for this step.
8) LL-2,6-Diaminoheptanedioate => meso-2,6-Diaminoheptanedioate. Reaction R02735 (D6T69_12050), as in step 6 of reaction sequence 2.
9) meso-2,6-Diaminoheptanedioate => L-Lysine. Reaction R00451 (lysA), as in step 7 of reaction sequence 2.

Reaction sequence 10 (genes listed for only part of it)
1) L-Aspartate => 4-Phospho-L-aspartate. Reaction R00480 (D6T69_03495, D6T69_08780, D6T69_10445), as in step 1 of reaction sequence 2.
2) 4-Phospho-L-aspartate => L-Aspartate 4-semialdehyde. Reaction R02291 (D6T69_01995), as in step 2 of reaction sequence 2.
3) L-Aspartate 4-semialdehyde => L-Homoserine. Reaction R01773 (D6T69_08780, D6T69_10445), as in step 3 of reaction sequence 6. Alternatively: Reaction R01775 (D6T69_08780, D6T69_10445), as in step 3 of reaction sequence 6.
4) L-Homoserine => O-Succinyl-L-homoserine. Reaction R01777. No gene is listed for this step.
5) O-Succinyl-L-homoserine => L-Cystathionine. Reaction R03260. No gene is listed for this step.
6) From the product of step 3: L-Homoserine => O-Phospho-L-homoserine. Reaction R01771 (D6T69_10455), as in step 4 of reaction sequence 6.
7) O-Phospho-L-homoserine => L-Cystathionine. Reaction R13363. No gene is listed for this step.
8) L-Cystathionine => L-Homocysteine. L-Cystathionine + H2O <=> L-Homocysteine + Ammonia + Pyruvate (R01286, EC 4.4.1.13). Catalysed by cysteine-S-conjugate beta-lyase: D6T69_03465, D6T69_12735.
9) L-Homocysteine => L-Methionine. 5-Methyltetrahydrofolate + L-Homocysteine <=> Tetrahydrofolate + L-Methionine (R00946, EC 2.1.1.13). Catalysed by 5-methyltetrahydrofolate--homocysteine methyltransferase: D6T69_08895, metH (D6T69_08900).

Reaction sequence 11 (genes listed for only part of it)
1) L-Glutamate => N-Acetyl-L-glutamate. Reaction R00259. No gene is listed for this step.
2) N-Acetyl-L-glutamate => N-Acetyl-L-glutamate 5-phosphate. ATP + N-Acetyl-L-glutamate <=> ADP + N-Acetyl-L-glutamate 5-phosphate (R02649, EC 2.7.2.8). Catalysed by acetylglutamate kinase: argB (D6T69_11170).
3) N-Acetyl-L-glutamate 5-phosphate => N-Acetyl-L-glutamate 5-semialdehyde. N-Acetyl-L-glutamate 5-semialdehyde + Orthophosphate + NADP+ <=> N-Acetyl-L-glutamate 5-phosphate + NADPH + H+ (R03443, EC 1.2.1.38). Catalysed by N-acetyl-gamma-glutamyl-phosphate reductase: D6T69_11150.
4) N-Acetyl-L-glutamate 5-semialdehyde => N-Acetylornithine. N-Acetylornithine + 2-Oxoglutarate <=> N-Acetyl-L-glutamate 5-semialdehyde + L-Glutamate (R02283, EC 2.6.1.11). Catalysed by acetylornithine/N-succinyldiaminopimelate aminotransferase: D6T69_10435, D6T69_11160.
5) N-Acetylornithine + Carbamoyl phosphate => N-Acetyl-L-citrulline. Reaction R07245. No gene is listed for this step.
6) N-Acetyl-L-citrulline => L-Citrulline. N-Acetyl-L-citrulline + H2O <=> Acetate + L-Citrulline (R09107, EC 3.5.1.16). Catalysed by acetylornithine deacetylase: D6T69_11175.
7) L-Citrulline + L-Aspartate => N-(L-Arginino)succinate. ATP + L-Citrulline + L-Aspartate <=> AMP + Diphosphate + N-(L-Arginino)succinate (R01954, EC 6.3.4.5). Catalysed by argininosuccinate synthase: argG (D6T69_11145).
8) N-(L-Arginino)succinate => L-Arginine + Fumarate. N-(L-Arginino)succinate <=> Fumarate + L-Arginine (R01086, EC 4.3.2.1). Catalysed by argininosuccinate lyase: argH (D6T69_11180).

Reaction sequence 12 (genes listed for only part of it)
1) Phosphoenolpyruvate + D-Erythrose 4-phosphate => 2-Dehydro-3-deoxy-D-arabino-heptonate 7-phosphate. Reaction R01826. No gene is listed for this step.
2) 2-Dehydro-3-deoxy-D-arabino-heptonate 7-phosphate => 3-Dehydroquinate. 2-Dehydro-3-deoxy-D-arabino-heptonate 7-phosphate <=> 3-Dehydroquinate + Orthophosphate (R03083, EC 4.2.3.4). Catalysed by 3-dehydroquinate synthase: aroB (D6T69_10300).
3) 3-Dehydroquinate => 3-Dehydroshikimate. 3-Dehydroquinate <=> 3-Dehydroshikimate + H2O (R03084, EC 4.2.1.10). Catalysed by 3-dehydroquinate dehydratase II: aroQ (D6T69_09465).
4) 3-Dehydroshikimate => Shikimate. Reaction R02413. No gene is listed for this step.
5) Shikimate => Shikimate 3-phosphate. ATP + Shikimate <=> ADP + Shikimate 3-phosphate (R02412, EC 2.7.1.71). Catalysed by shikimate kinase: D6T69_09620.
6) Shikimate 3-phosphate => 5-O-(1-Carboxyvinyl)-3-phosphoshikimate. Phosphoenolpyruvate + Shikimate 3-phosphate <=> Orthophosphate + 5-O-(1-Carboxyvinyl)-3-phosphoshikimate (R03460, EC 2.5.1.19). Catalysed by 3-phosphoshikimate 1-carboxyvinyltransferase: D6T69_15345.
7) 5-O-(1-Carboxyvinyl)-3-phosphoshikimate => Chorismate. 5-O-(1-Carboxyvinyl)-3-phosphoshikimate <=> Chorismate + Orthophosphate (R01714, EC 4.2.3.5). Catalysed by chorismate synthase: D6T69_13245.

Reaction sequence 13
1) Chorismate <=> Prephenate (R01715, EC 5.4.99.5). Catalysed by chorismate mutase: D6T69_15615.
2) Prephenate => Phenylpyruvate. Prephenate <=> Phenylpyruvate + H2O + CO2 (R01373, EC 4.2.1.51). Catalysed by prephenate dehydratase: D6T69_15595.
3) Phenylpyruvate => L-Phenylalanine. L-Phenylalanine + 2-Oxoglutarate <=> Phenylpyruvate + L-Glutamate (R00694, EC 2.6.1.1, 2.6.1.9). Catalysed by aspartate aminotransferase: D6T69_04025, D6T69_08165; histidinol-phosphate aminotransferase: hisC.

Reaction sequence 14
1) Chorismate => Prephenate. Reaction R01715 (D6T69_15615), as in step 1 of reaction sequence 13.
2) Prephenate => 3-(4-Hydroxyphenyl)pyruvate. Prephenate + NAD+ <=> 3-(4-Hydroxyphenyl)pyruvate + CO2 + NADH + H+ (R01728, EC 1.3.1.12). Catalysed by prephenate dehydrogenase: D6T69_15610.
3) 3-(4-Hydroxyphenyl)pyruvate => L-Tyrosine. L-Tyrosine + 2-Oxoglutarate <=> 3-(4-Hydroxyphenyl)pyruvate + L-Glutamate (R00734, EC 2.6.1.1, 2.6.1.9). Catalysed by aspartate aminotransferase: D6T69_04025, D6T69_08165; histidinol-phosphate aminotransferase: hisC.

Reaction sequence 15 (genes listed for only part of it)
1) Pyruvate => (R)-2-Methylmalate. Reaction R07399. No gene is listed for this step.
2) (R)-2-Methylmalate => 2-Methylmaleate. (R)-2-Methylmalate <=> 2-Methylmaleate + H2O (R03896, EC 4.2.1.35). Catalysed by 3-isopropylmalate/(R)-2-methylmalate dehydratase large subunit: leuC (D6T69_11235); 3-isopropylmalate/(R)-2-methylmalate dehydratase small subunit: leuD (D6T69_11230).
3) 2-Methylmaleate => D-erythro-3-Methylmalate. 2-Methylmaleate + H2O <=> D-erythro-3-Methylmalate (R03898, EC 4.2.1.35). Catalysed by 3-isopropylmalate/(R)-2-methylmalate dehydratase large subunit: leuC; 3-isopropylmalate/(R)-2-methylmalate dehydratase small subunit: leuD.
4) D-erythro-3-Methylmalate => 2-Oxobutanoate. 2-Oxobutanoate + CO2 + NADH + H+ <=> D-erythro-3-Methylmalate + NAD+ (R00994, EC 1.1.1.85). Catalysed by 3-isopropylmalate dehydrogenase: leuB (D6T69_11225).

Reaction sequence 16 (genes listed for only part of it)
1) 3-Phospho-D-glycerate <=> 3-Phosphonooxypyruvate. 3-Phospho-D-glycerate + NAD+ <=> 3-Phosphonooxypyruvate + NADH + H+ (R01513, EC 1.1.1.95). Catalysed by D-3-phosphoglycerate dehydrogenase / 2-oxoglutarate reductase: D6T69_01195, D6T69_10035, D6T69_12490.
2) 3-Phosphonooxypyruvate <=> O-Phospho-L-serine. O-Phospho-L-serine + 2-Oxoglutarate <=> 3-Phosphonooxypyruvate + L-Glutamate (R04173, EC 2.6.1.52). Catalysed by phosphoserine aminotransferase: serC (D6T69_10030).
3) O-Phospho-L-serine => L-Serine. Reaction R00582. No gene is listed for this step.

Reaction sequence 17 (genes listed for only part of it)
1) D-Ribulose 5-phosphate + Formaldehyde <=> D-arabino-Hex-3-ulose 6-phosphate. Reaction R05338. No gene is listed for this step.
2) D-arabino-Hex-3-ulose 6-phosphate <=> D-Fructose 6-phosphate. Reaction R05339. No gene is listed for this step.
3) D-Fructose 6-phosphate <=> D-Fructose 1,6-bisphosphate. ATP + D-Fructose 6-phosphate <=> ADP + D-Fructose 1,6-bisphosphate (R00756, EC 2.7.1.11). Catalysed by 6-phosphofructokinase 1: pfkA (D6T69_11510).
4) D-Fructose 1,6-bisphosphate <=> D-Glyceraldehyde 3-phosphate. D-Fructose 1,6-bisphosphate <=> Glycerone phosphate + D-Glyceraldehyde 3-phosphate (R01068, EC 4.1.2.13). Catalysed by fructose-bisphosphate aldolase, class II: D6T69_15685.

Further reactions
* L-Threonine => 2-Oxobutanoate. L-Threonine <=> 2-Oxobutanoate + Ammonia (R00996, EC 4.3.1.19). Catalysed by threonine dehydratase: ilvA (D6T69_11110).
* L-Methionine => S-Adenosyl-L-methionine. Orthophosphate + Diphosphate + S-Adenosyl-L-methionine <=> ATP + L-Methionine + H2O (R00177, EC 2.5.1.6). Catalysed by S-adenosylmethionine synthetase: D6T69_15505.
* N-Acetylornithine => L-Ornithine. N-Acetylornithine + H2O <=> Acetate + L-Ornithine (R00669, EC 3.5.1.16). Catalysed by acetylornithine deacetylase: D6T69_11175.
* L-Arginine => L-Ornithine + Urea. L-Arginine + H2O <=> L-Ornithine + Urea (R00551, EC 3.5.3.1). Catalysed by arginase: D6T69_13750.
* (S)-1-Pyrroline-5-carboxylate => L-Proline. L-Proline + NADP+ <=> (S)-1-Pyrroline-5-carboxylate + NADPH + H+ (R01251, EC 1.5.1.2). Catalysed by pyrroline-5-carboxylate reductase: proC (D6T69_11155).
* L-Arogenate => L-Phenylalanine. L-Arogenate <=> L-Phenylalanine + H2O + CO2 (R00691, EC 4.2.1.51). Catalysed by prephenate dehydratase: D6T69_15595.
* L-Serine => O-Acetyl-L-serine. L-Serine + Acetyl-CoA <=> O-Acetyl-L-serine + CoA (R00586, EC 2.3.1.30). Catalysed by serine O-acetyltransferase: D6T69_05665, D6T69_08845.
* L-Serine + L-Homocysteine => L-Cystathionine. L-Serine + L-Homocysteine <=> L-Cystathionine + H2O (R01290, EC 4.2.1.22). Catalysed by cystathionine beta-synthase: D6T69_08115, D6T69_08130.
* D-Ribose 5-phosphate => 5-Phospho-alpha-D-ribose 1-diphosphate. ATP + D-Ribose 5-phosphate <=> AMP + 5-Phospho-alpha-D-ribose 1-diphosphate (R01049, EC 2.7.6.1). Catalysed by ribose-phosphate pyrophosphokinase: D6T69_02315, D6T69_14940.
* Pyruvate => Oxaloacetate. ATP + Pyruvate + HCO3- <=> ADP + Orthophosphate + Oxaloacetate (R00344, EC 6.4.1.1). Catalysed by pyruvate carboxylase subunit A: accC (D6T69_04340).
* 3-Methyl-2-oxobutanoic acid => alpha-Isopropylmalate. alpha-Isopropylmalate + CoA <=> Acetyl-CoA + 3-Methyl-2-oxobutanoic acid + H2O (R01213, EC 2.3.3.13). Catalysed by 2-isopropylmalate synthase: D6T69_11240.
* alpha-Isopropylmalate => (2R,3S)-3-Isopropylmalate. (2R,3S)-3-Isopropylmalate <=> alpha-Isopropylmalate (R10170, EC 4.2.1.33). Catalysed by 3-isopropylmalate/(R)-2-methylmalate dehydratase large subunit: leuC; 3-isopropylmalate/(R)-2-methylmalate dehydratase small subunit: leuD.
* (2R,3S)-3-Isopropylmalate => 4-Methyl-2-oxopentanoate. (2R,3S)-3-Isopropylmalate + NAD+ <=> 4-Methyl-2-oxopentanoate + CO2 + NADH + H+ (R10052, EC 1.1.1.85). Catalysed by 3-isopropylmalate dehydrogenase: leuB.
* L-Aspartate <=> Oxaloacetate. L-Aspartate + 2-Oxoglutarate <=> Oxaloacetate + L-Glutamate (R00355, EC 2.6.1.1). Catalysed by aspartate aminotransferase: D6T69_04025, D6T69_08165.
* L-Aspartate => L-Asparagine. ATP + L-Aspartate + L-Glutamine + H2O <=> AMP + Diphosphate + L-Asparagine + L-Glutamate (R00578, EC 6.3.5.4). Catalysed by asparagine synthase (glutamine-hydrolysing): D6T69_14835.
* L-Glutamate => L-Glutamine. ATP + L-Glutamate + Ammonia <=> ADP + Orthophosphate + L-Glutamine (R00253, EC 6.3.1.2). Catalysed by glutamine synthetase: D6T69_14265, D6T69_14270.
* L-Threonine <=> Glycine. L-Threonine <=> Glycine + Acetaldehyde (R00751, EC 4.1.2.48). Catalysed by threonine aldolase: D6T69_11930.
* Glycine <=> L-Serine. 5,10-Methylenetetrahydrofolate + Glycine + H2O <=> Tetrahydrofolate + L-Serine (R00945, EC 2.1.2.1). Catalysed by glycine hydroxymethyltransferase: D6T69_09700.
* L-Serine => Pyruvate. L-Serine <=> Pyruvate + Ammonia (R00220, EC 4.3.1.17, 4.3.1.19). Catalysed by L-serine dehydratase: D6T69_11525; threonine dehydratase: ilvA.
* (S)-1-Pyrroline-5-carboxylate => L-Proline. L-Proline + NAD+ <=> (S)-1-Pyrroline-5-carboxylate + NADH + H+ (R01248, EC 1.5.1.2). Catalysed by pyrroline-5-carboxylate reductase: proC.
* L-Phenylalanine => L-Tyrosine. Tetrahydrobiopterin + L-Phenylalanine + Oxygen <=> Dihydrobiopterin + L-Tyrosine + H2O (R01795, EC 1.14.16.1). Catalysed by phenylalanine-4-hydroxylase: D6T69_00345.
* O-Acetyl-L-serine => S-Sulfo-L-cysteine. O-Acetyl-L-serine + Thiosulfate <=> S-Sulfo-L-cysteine + Acetate (R03132, EC 2.5.1.144). Catalysed by S-sulfo-L-cysteine synthase (O-acetyl-L-serine-dependent): cysM (D6T69_08850).
* L-Histidinol => L-Histidine. L-Histidinol + 2 NAD+ + H2O <=> L-Histidine + 2 NADH + 2 H+ (R01158, EC 1.1.1.23). Catalysed by histidinol dehydrogenase: hisD.
* L-Leucine <=> 4-Methyl-2-oxopentanoate. L-Leucine + 2-Oxoglutarate <=> 4-Methyl-2-oxopentanoate + L-Glutamate (R01090, EC 2.6.1.42). Catalysed by branched-chain amino acid aminotransferase: D6T69_11135, D6T69_12675, D6T69_15445.

Name of this pathway: Biosynthesis of amino acids - Tenacibaculum singaporense
KEGG pathway tsig01230
Class: Pathway map

Modules complete in this genome
* Lysine biosynthesis, DAP aminotransferase pathway, aspartate => lysine (M00527)
* Valine/isoleucine biosynthesis, pyruvate => valine / 2-oxobutanoate => isoleucine (M00019)
* Tryptophan biosynthesis, chorismate => tryptophan (M00023)
* Histidine biosynthesis, PRPP => histidine (M00026)
* Citrate cycle, first carbon oxidation, oxaloacetate => 2-oxoglutarate (M00010)
* Glycolysis, core module involving three-carbon compounds (M00002)
* PRPP biosynthesis, ribose-5P => PRPP (M00005)
* Pentose phosphate pathway, non-oxidative phase, fructose-6P => ribose-5P (M00007)
* Threonine biosynthesis, aspartate => homoserine => threonine (M00018)
* Isoleucine biosynthesis, threonine => 2-oxobutanoate => isoleucine (M00570)
* Leucine biosynthesis, 2-oxoisovalerate => 2-oxoisocaproate (M00432)
